Citrate cycle (TCA cycle) in [Bacteroides] sp. 43 108 (metagenomic species pangenome msp_0646)
Subsystem of Gut microbiome atlas model msp_0646, a genome-scale metabolic model of [Bacteroides] sp. 43 108 (metagenomic species pangenome msp_0646). It holds 9 reactions.
The model file names no subsystems; reactions are grouped by the subsystem or pathway that their identifiers have in BiGG, VMH, KEGG or MetaCyc, so a group may be only a fragment of its pathway.

1. Oxalosuccinate:NADP+ oxidoreductase (decarboxylating), EC 1.1.1.42
   H+ + Oxalosuccinate → CO2 + 2-Oxoglutarate  (cytosol)

2. 2-oxoglutarate:ferredoxin oxidoreductase (decarboxylating), EC 1.2.7.3
   CoA + 2-Oxoglutarate + 2 Oxidizedferredoxin → CO2 + 2 H+ + Succinyl-CoA + 2 Reducedferredoxin  (cytosol)

3. (S)-malate:NAD+ oxidoreductase, EC 1.1.1.37
   NAD + L-Malate ⇌ NADH + Oxaloacetate + H+  (cytosol)

4. Pyruvate:carbon-dioxide ligase (ADP-forming), EC 6.4.1.1
   ATP + Pyruvate + H2CO3 ⇌ ADP + Phosphate + Oxaloacetate + H+  (cytosol)

5. (S)-Malate hydro-lyase, EC 4.2.1.2
   L-Malate ⇌ H2O + Fumarate  (cytosol)

6. Succinate:ubiquinone oxidoreductase, EC 1.3.5.1
   Succinate + Q ⇌ Fumarate + QH2  (cytosol)

7. citrate hydro-lyase, EC 4.2.1.3, 4.2.1.4
   Citrate ⇌ H2O + cis-Aconitate  (cytosol)

8. isocitrate hydro-lyase, EC 4.2.1.3
   Isocitrate ⇌ H2O + cis-Aconitate  (cytosol)

9. Isocitrate:NADP+ oxidoreductase (decarboxylating), EC 1.1.1.42
   NADPH + H+ + Oxalosuccinate → NADP + Isocitrate  (cytosol)